One subsystem of AGORA 1.03 Bacillus clausii KSM-K16, a genome-scale metabolic model of Bacillus clausii KSM-K16: 16 reactions and 15 genes.

1. Alpha-Amylase, Extracellular (Strch1 -> Strch2)
   8 Water + starch, structure 1 (1,6-{7[1,4-Glc], 4[1,4-Glc]}) → 8 D-glucose + starch, structure 2 (1,6-{2[1,4-Glc], [1,4-Glc]})  (extracellular space)

2. Oligo-1, 6-Glucosidase (Strch2 ->Strch3), Extracellular
   Water + starch, structure 2 (1,6-{2[1,4-Glc], [1,4-Glc]}) → D-glucose + Maltose  (extracellular space)

3. Alpha-Amylase, Extracellular (Glygn2 -> Glygn4)
   glycogen, structure 2 (glycogenin-1,6-{7[1,4-Glc], 4[1,4-Glc]}) + 8 Water → 8 D-glucose + glycogen, structure 4 (glycogenin-1,6-{2[1,4-Glc], [1,4-Glc]})  (extracellular space)

4. Oligo-1, 6-Glucosidase (Glygn4 -> Glygn5), Extracellular
   glycogen, structure 4 (glycogenin-1,6-{2[1,4-Glc], [1,4-Glc]}) + Water → D-glucose + glycogen, structure 5 (glycogenin-2[1,4-Glc])  (extracellular space)

5. Glucoamylase, Extracellular (Glygn5 -> Malt)
   glycogen, structure 5 (glycogenin-2[1,4-Glc]) + Water → Tyr-194 of apo-glycogenin protein (primer for glycogen synthesis) + Maltose  (extracellular space)

6. 1,4-beta-D-Glucan glucohydrolase, EC 3.2.1.21, 3.2.1.74
   cellobiose + Water → 2 D-glucose  (cytosol)
   Genes: g.2880.peg.29 or g.2880.peg.2037

7. D Glucose 1 phosphate D glucose 1 phosphate 6 phosphotransferase
   2 D-Glucose 1-phosphate + proton ⇌ Alpha-D-Glucose 1,6-bisphosphate + D-glucose  (cytosol)
   Genes: g.2880.peg.3160 or g.2880.peg.2628

8. beta-glucosidase (methyl-alpha-D-glucoside)
   Water + alpha-Methyl-D-glucoside ⇌ D-glucose + methanol  (cytosol)
   Genes: g.2880.peg.29 or g.2880.peg.2037

9. beta-glucosidase
   Water + beta-Methylglucoside ⇌ D-glucose + methanol  (cytosol)
   Genes: g.2880.peg.29 or g.2880.peg.2037

10. 1,4-beta-D-Glucan glucohydrolase, reversible
   cellobiose + Water ⇌ 2 beta D-glucose  (cytosol)
   Genes: g.2880.peg.2037 or g.2880.peg.29

11. beta-fructofuranosidase, EC 3.2.1.26
   Water + Sucrose 6-phosphate → D-Fructose + D-Glucose 6-phosphate  (cytosol)
   Genes: g.2880.peg.600 or g.2880.peg.3094 or g.2880.peg.2687 or g.2880.peg.2256

12. 3 phospho D glyceroyl phosphate alpha D glucose 1 phosphate 6 phosphotransferase
   3-Phospho-D-glyceroyl phosphate + D-Glucose 1-phosphate → 3-Phospho-D-glycerate + Alpha-D-Glucose 1,6-bisphosphate  (cytosol)
   Genes: g.2880.peg.2974 or g.2880.peg.3788

13. Alpha-Glucosidase, EC 3.2.1.20
   Water + Maltose → 2 D-glucose  (cytosol)
   Genes: g.2880.peg.2716

14. maltose-6-phosphate hydrolase
   Water + Maltose 6-phosphate → D-Glucose 6-phosphate + D-glucose  (cytosol)
   Genes: g.2880.peg.3603 or g.2880.peg.1036

15. maltose O-acetyltransferase, EC 2.3.1.79
   Acetyl-CoA + Maltose ⇌ Acetyl-maltose + Coenzyme A  (cytosol)
   Genes: g.2880.peg.3730

16. trehalose-6-phosphate hydrolase, EC 3.2.1.122, 3.2.1.93
   Water + alpha,alpha-Trehalose 6-phosphate → D-Glucose 6-phosphate + D-glucose  (cytosol)
   Genes: g.2880.peg.168

Genes: g.2880.peg.29, g.2880.peg.2037, g.2880.peg.600, g.2880.peg.3094, g.2880.peg.2687, g.2880.peg.2256, g.2880.peg.2974, g.2880.peg.3788, g.2880.peg.3160, g.2880.peg.2628, g.2880.peg.2716, g.2880.peg.3603, g.2880.peg.1036, g.2880.peg.3730, g.2880.peg.168

Subsystem: Starch and sucrose metabolism